AGORA2 Escherichia coli O157 str NCCP15739: CoA synthesis
Organism: Escherichia coli O157 str NCCP15739
12 reactions and 11 genes.

1. 3-methyl-2-oxobutanoate hydroxymethyltransferase, EC 2.1.2.11
   3-methyl-2-oxobutanoate + H2O + 5,10-Methylenetetrahydrofolate → 2-Dehydropantoate + 5,6,7,8-Tetrahydrofolate  (cytosol)
   Genes: 1317130.3.263.peg
   MetaNetX MNXR3626

2. 2-dehydropantoate 2-reductase, EC 1.1.1.169
   2-Dehydropantoate + H+ + NADPH → NADP+ + (R)-Pantoate  (cytosol)
   Genes: 1317130.3.1158.peg

3. pantothenate synthase, EC 6.3.2.1
   beta-alanine + ATP + (R)-Pantoate → AMP + H+ + (R)-Pantothenate + Diphosphate  (cytosol)
   Genes: 1317130.3.262.peg
   MetaNetX MNXR4088

4. Pantothenate Kinase, EC 2.7.1.33
   ATP + (R)-Pantothenate → D-4-Phosphopantothenate + ADP + H+  (cytosol)
   Genes: 1317130.3.5173_7.peg
   Rhea 16376; KEGG R03018; MetaNetX MNXR103050

5. Phosphopantothenate-Cysteine Ligase, EC 6.3.2.-, 6.3.2.5
   D-4-Phosphopantothenate + ATP + L-cysteine → N-((R)-4-Phosphopantothenoyl)-L-cysteine + AMP + H+ + Diphosphate  (cytosol)
   Genes: D809_RS0119485
   Rhea 25159; KEGG R04230; MetaNetX MNXR103120

6. Phosphopantothenoylcysteine Decarboxylase, EC 4.1.1.36
   N-((R)-4-Phosphopantothenoyl)-L-cysteine + H+ → CO2 + Pantetheine 4-phosphate  (cytosol)
   Genes: 1317130.3.3888.peg
   Rhea 16796; KEGG R03269; MetaNetX MNXR103098

7. Phosphopantetheine Adenylyltransferase (Ec 2.7.7.3)
   ATP + H+ + Pantetheine 4-phosphate → Dephospho-CoA + Diphosphate  (cytosol)
   Genes: 1317130.3.3883_15.peg
   MetaNetX MNXR4514

8. Dephospho Coenzyme A Kinase, EC 2.7.1.24
   ATP + Dephospho-CoA → ADP + CoA + H+  (cytosol)
   Genes: 1317130.3.231_12.peg
   Rhea 18248; KEGG R00130; MetaNetX MNXR97762

9. ATP:Pantothenate 4-Phosphotransferase, EC 2.7.1.33
   ATP + pantetheine ⇌ ADP + H+ + Pantetheine 4-phosphate  (cytosol)
   Genes: 1317130.3.5173_7.peg
   MetaNetX MNXR5843

10. (R)-4-Phosphopantothenate:L-Cysteine Ligase Ec:6.3.2.5
   D-4-Phosphopantothenate + CTP + L-cysteine → N-((R)-4-Phosphopantothenoyl)-L-cysteine + CMP + H+ + Diphosphate  (cytosol)
   Genes: 1317130.3.3888.peg
   MetaNetX MNXR4400

11. acyl-carrier protein synthase, EC 2.7.8.7
   apoprotein + CoA → acyl carrier protein + H+ + adenosine 3,5-bismonophosphate(4-)  (cytosol)
   Genes: D809_RS0119825 or D809_RS0108460
   MetaNetX MNXR81542

12. [acyl-carrier-protein] phosphodiesterase, EC 3.1.4.14
   acyl carrier protein + H2O → apoprotein + H+ + Pantetheine 4-phosphate  (cytosol)
   Genes: D809_RS0105605
   MetaNetX MNXR81549